# Tryptophan metabolism - Xanthomonas citri subsp. citri UI6
KEGG pathway xcj00380
Organism: Xanthomonas citri subsp. citri UI6 (Prokaryotes > Bacteria > other Gammaproteobacteria > Xanthomonas)
Derived from the reference map by orthology, which does not show that the pathway is active here.
Class: Metabolism > Amino acid metabolism

Tryptophan metabolism, tryptophan => kynurenine => 2-aminomuconate (module M00038, partly present):
(1) L-Tryptophan => L-Formylkynurenine. L-Tryptophan + Oxygen <=> L-Formylkynurenine (R00678, EC 1.13.11.11). Catalysed by tryptophan 2,3-dioxygenase: J158_00569.
(2) L-Formylkynurenine => L-Kynurenine. Reaction R01959. No gene is listed for this step.
(3) L-Kynurenine => 3-Hydroxy-L-kynurenine. L-Kynurenine + Oxygen + NADPH + H+ <=> 3-Hydroxy-L-kynurenine + NADP+ + H2O (R01960, EC 1.14.13.9). Catalysed by kynurenine 3-monooxygenase: J158_01748.
(4) 3-Hydroxy-L-kynurenine => 3-Hydroxyanthranilate. 3-Hydroxy-L-kynurenine + H2O <=> 3-Hydroxyanthranilate + L-Alanine (R02668, EC 3.7.1.3). Catalysed by kynureninase: J158_01749.
(5) 3-Hydroxyanthranilate => 2-Amino-3-carboxymuconate semialdehyde. 3-Hydroxyanthranilate + Oxygen <=> 2-Amino-3-carboxymuconate semialdehyde (R02665, EC 1.13.11.6). Catalysed by 3-hydroxyanthranilate 3,4-dioxygenase: J158_01751.
(6) 2-Amino-3-carboxymuconate semialdehyde => 2-Aminomuconate semialdehyde. Reaction R04323. No gene is listed for this step.
(7) 2-Aminomuconate semialdehyde => 2-Aminomuconate. Reaction R03889. No gene is listed for this step.

Further reactions:
  3-Hydroxyanthranilate => Cinnavalininate. 2 3-Hydroxyanthranilate + 4 Oxygen <=> Cinnavalininate + 2 Superoxide + 2 Hydrogen peroxide + 2 H+ (R02670, EC 1.11.1.21, 1.11.1.6). Catalysed by catalase: J158_01347, J158_04121, J158_04161; catalase-peroxidase: J158_01439.
  Indole-3-acetaldehyde => Indole-3-acetate. Indole-3-acetaldehyde + NAD+ + H2O <=> Indole-3-acetate + NADH + H+ (R02678, EC 1.2.1.3). Catalysed by aldehyde dehydrogenase (NAD+): J158_01006, J158_04373.
  (Indol-3-yl)acetamide => Indole-3-acetate. (Indol-3-yl)acetamide + H2O <=> Indole-3-acetate + Ammonia (R03096, EC 3.5.1.4). Catalysed by amidase: J158_01126.
  L-Formylkynurenine => Formylanthranilate. L-Formylkynurenine + H2O <=> Formylanthranilate + L-Alanine (R03936, EC 3.7.1.3). Catalysed by kynureninase: J158_01749.
  L-Kynurenine => Anthranilate. L-Kynurenine + H2O <=> Anthranilate + L-Alanine (R00987, EC 3.7.1.3). Catalysed by kynureninase: J158_01749.
  3-Hydroxykynurenamine => 4,8-Dihydroxyquinoline. 3-Hydroxykynurenamine + Oxygen <=> 4,8-Dihydroxyquinoline + Ammonia + Hydrogen peroxide (R04907, EC 1.4.3.4). Catalysed by monoamine oxidase: J158_03588.
  2-Oxoadipate => Glutaryl-CoA. 2-Oxoadipate + CoA + NAD+ <=> Glutaryl-CoA + CO2 + NADH + H+ (R01933, EC 1.2.1.-). Catalysed by dihydrolipoyl dehydrogenase: J158_01681, J158_03820; 2-oxoglutarate dehydrogenase E2 component (dihydrolipoamide succinyltransferase): J158_01682.
  Glutaryl-CoA => Crotonoyl-CoA. Glutaryl-CoA + Electron-transferring flavoprotein <=> Crotonoyl-CoA + Reduced electron-transferring flavoprotein + CO2 (R02488, EC 1.3.8.6). Catalysed by glutaryl-CoA dehydrogenase: J158_01615.
  Crotonoyl-CoA => (S)-3-Hydroxybutanoyl-CoA. (S)-3-Hydroxybutanoyl-CoA <=> Crotonoyl-CoA + H2O (R03026, EC 4.2.1.17). Catalysed by 3-hydroxyacyl-CoA dehydrogenase / enoyl-CoA hydratase / 3-hydroxybutyryl-CoA epimerase: J158_01458.
  (S)-3-Hydroxybutanoyl-CoA => Acetoacetyl-CoA. (S)-3-Hydroxybutanoyl-CoA + NAD+ <=> Acetoacetyl-CoA + NADH + H+ (R01975, EC 1.1.1.35). Catalysed by 3-hydroxyacyl-CoA dehydrogenase / enoyl-CoA hydratase / 3-hydroxybutyryl-CoA epimerase: J158_01458.
  Acetoacetyl-CoA => Acetyl-CoA. 2 Acetyl-CoA <=> CoA + Acetoacetyl-CoA (R00238, EC 2.3.1.9). Catalysed by acetyl-CoA C-acetyltransferase: J158_00328, J158_01489.
  5-Hydroxykynurenamine => 4,6-Dihydroxyquinoline. 5-Hydroxykynurenamine + H2O + Oxygen <=> 4,6-Dihydroxyquinoline + Ammonia + Hydrogen peroxide + H2O (R04908, EC 1.4.3.4). Catalysed by monoamine oxidase: J158_03588.
  Serotonin => 5-Hydroxyindoleacetaldehyde. Serotonin + H2O + Oxygen <=> 5-Hydroxyindoleacetaldehyde + Ammonia + Hydrogen peroxide (R02908, EC 1.4.3.4). Catalysed by monoamine oxidase: J158_03588.
  5-Hydroxyindoleacetaldehyde => 5-Hydroxyindoleacetate. 5-Hydroxyindoleacetaldehyde + NAD+ + H2O <=> 5-Hydroxyindoleacetate + H+ + NADH (R04903, EC 1.2.1.3). Catalysed by aldehyde dehydrogenase (NAD+): J158_01006, J158_04373.
  Tryptamine => Indole-3-acetaldehyde. Tryptamine + H2O + Oxygen <=> Indole-3-acetaldehyde + Ammonia + Hydrogen peroxide (R02173, EC 1.4.3.4). Catalysed by monoamine oxidase: J158_03588.

Compounds on the reference map, across all species:
Acetyl-CoA; L-Tryptophan; Anthranilate; 2-Oxoadipate; L-Kynurenine; Indolepyruvate; Acetoacetyl-CoA; Tryptamine; Indole; Glutaryl-CoA; 3-Hydroxyanthranilate; Indole-3-acetaldehyde; 5-Hydroxy-L-tryptophan; Serotonin; Crotonoyl-CoA; Indole-3-acetate; Indole-3-ethanol; N-Acetylserotonin; 7,8-Dihydroxykynurenate; (S)-3-Hydroxybutanoyl-CoA; 7,8-Dihydro-7,8-dihydroxykynurenate; 4-(2-Aminophenyl)-2,4-dioxobutanoate; Melatonin; 4-Hydroxy-2-quinolinecarboxylic acid; 2-Aminophenol; 2-Aminophenoxazin-3-one; N-Acetylisatin; 2-Aminomuconate; N-Acetylindoxyl; Xanthurenic acid; (Indol-3-yl)acetamide; L-Formylkynurenine; 2,3-Dihydroxyindole; Indole-3-acetaldehyde oxime; 3-Indoleacetonitrile; 3-Hydroxy-L-kynurenine; (Indol-3-yl)glycolaldehyde; gamma-Oxalocrotonate; 2-Formylaminobenzaldehyde; Quinolinate; 2-Aminomuconate semialdehyde; 2-Amino-3-carboxymuconate semialdehyde; 5-Hydroxyindoleacetaldehyde; 5-Hydroxyindoleacetate; 3-Hydroxykynurenamine; 4,8-Dihydroxyquinoline; 5-Hydroxykynurenamine; 4,6-Dihydroxyquinoline; Cinnavalininate; 5-(3'-Carboxy-3'-oxopropenyl)-4,6-dihydroxypicolinate; Formyl-N-acetyl-5-methoxykynurenamine; 6-Hydroxymelatonin; 3-Methylindolepyruvate; 4-(2-Amino-3-hydroxyphenyl)-2,4-dioxobutanoate; 5-Hydroxyindolepyruvate; Formyl-5-hydroxykynurenamine; 5-Hydroxy-N-formylkynurenine; 5-Hydroxykynurenine; 4-(2-Amino-5-hydroxyphenyl)-2,4-dioxobutanoate; Formylanthranilate; 5-(2'-Formylethyl)-4,6-dihydroxypicolinate; 5-(2'-Carboxyethyl)-4,6-dihydroxypicolinate; 5-(3'-Carboxy-3'-oxopropyl)-4,6-dihydroxypicolinate; Indoxyl; 5-Methoxytryptamine; 5-Methoxyindoleacetate; 6-Hydroxykynurenate; 8-Methoxykynurenate; 3-Methoxyanthranilate; 5-Hydroxyindoleacetylglycine; 3-Methyldioxyindole; 2-Formaminobenzoylacetate; Glucobrassicin; N-Methylserotonin; N-Methyltryptamine; Skatole; Picolinic acid; Indolylmethylthiohydroximate; Indolylmethyl-desulfoglucosinolate; S-(Indolylmethylthiohydroximoyl)-L-cysteine; N-Hydroxyl-tryptamine; (R)-(Indol-3-yl)lactate; 2-Oxoindole-3-acetate

Related pathways:
  Glycolysis / Gluconeogenesis; Benzoate degradation; Phenylalanine, tyrosine and tryptophan biosynthesis; Aminobenzoate degradation; Nicotinate and nicotinamide metabolism
